Other glycan degradation - Cellulomonas sp. ES6
KEGG pathway cele00511
Organism: Cellulomonas sp. ES6 (Prokaryotes > Bacteria > Actinomycetota > Cellulomonas)
Projected from a reference pathway through KEGG orthologs, so not all of it need apply to this organism.
Only part of this genome's gene assignments is listed here.
Class: Metabolism > Glycan biosynthesis and metabolism

Genes:
P9841_12130: glycoside hydrolase family 38 C-terminal domain-containing protein [K01191; EC 3.2.1.24]
P9841_12185: hypothetical protein [K01192; EC 3.2.1.25]
